Plant polysaccharide degradation in Streptococcus pneumoniae GA62331
Subsystem of AGORA2 Streptococcus pneumoniae GA62331, a genome-scale metabolic model of Streptococcus pneumoniae GA62331, version 2.01. It holds 8 reactions and 1 gene.

1. a-galactosidase (melibiose) (GALS3), EC 3.2.1.22
   Water + Melibiose -> D-Galactose + D-glucose  (cytosol)
   Genes: CN35_RS12520

2. a-galactosidase (stachyose) (STYSGH), EC 3.2.1.22
   Water + Stachyose <-> D-Galactose + Raffinose  (cytosol)
   Genes: CN35_RS12520

3. Raffinose galactohydrolase (RAFGH), EC 3.2.1.22
   Water + Raffinose -> D-Galactose + Sucrose  (cytosol)
   Genes: CN35_RS12520

4. sucrose hydrolyzing enzyme (SUCR), EC 3.2.1.26
   Water + Sucrose -> D-Fructose + D-glucose  (cytosol)

5. Inulin degradation by beta-2->1-fructanase (INULINASE)
   29 Water + Chicory inulin -> 29 D-Fructose + D-glucose  (cytosol)

6. Beta-2-1 fructan degradation, extracellular (KESTOASEe), EC 3.2.1.65
   2 Water + Kestose (2 fru, 1 glc inulin-type fructo-oligosaccharide) -> 2 D-Fructose + D-glucose  (extracellular space)

7. Beta-2-1 fructan degradation, extracellular (KESTOPTASEe), EC 3.2.1.65
   4 Water + Kestopentaose (4 fru, 1 glc inulin-type fructo-oligosaccharide) -> 4 D-Fructose + D-glucose  (extracellular space)

8. Beta-2-1 fructan degradation, extracellular (KESTOTTRASEe), EC 3.2.1.65
   3 Water + Kestotetraose (3 fru, 1 glc inulin-type fructo-oligosaccharide) -> 3 D-Fructose + D-glucose  (extracellular space)